One subsystem of Pseudomonas_aeruginosa_RSW1_SEED_model (liaochen1988/Source_code_for_Pseudomonas_Metabolomics_Paper), a genome-scale metabolic model of Pseudomonas aeruginosa: 18 reactions and 14 genes.
The model file names no subsystems; reactions are grouped by the subsystem or pathway that their identifiers have in BiGG, VMH, KEGG or MetaCyc, so a group may be only a fragment of its pathway.

1. phosphoenolpyruvate D arabinose 5 phosphate C 1 carboxyvinyltransferase phosphate hydrolysing 2 carboxy 2 oxoethyl forming, EC 2.5.1.55, 4.1.2.16
   H2O + Phosphoenolpyruvate + D-Arabinose5-phosphate → Phosphate + 3-Deoxy-D-manno-octulosonate8-phosphate  (cytosol_0)
   Genes: fig|287.6644.peg.1445

2. 3-Deoxy-D-manno-octulosonate-8-phosphate 8-phosphohydrolase, EC 3.1.3.45
   H2O + 3-Deoxy-D-manno-octulosonate8-phosphate → Phosphate + KDO  (cytosol_0)
   Genes: fig|287.6644.peg.5337

3. CTP:3-deoxy-D-manno-octulosonate cytidylyltransferase, EC 2.7.7.38
   CTP + KDO → PPi + H+ + CMP-KDO  (cytosol_0)
   Genes: fig|287.6644.peg.2171 or (fig|287.6644.peg.2999 or fig|287.6644.peg.1430)

4. CMP 3 deoxy D manno oct 2 ulosonate KDO lipid IVA 3 deoxy D manno oct 2 ulosonate transferase, EC 2.4.99.13
   CMP-KDO + KDO-lipid IV(A) → H+ + CMP + kdo2-lipid iva  (cytosol_0)
   Genes: unknown gene

5. Endotoxin Synthesis (lauroyl transferase), EC 2.3.1.-, 2.3.1.241
   kdo2-lipid iva + Dodecanoyl-ACP → Lauroyl-KDO2-lipid IV(A) + ACP  (cytosol_0)
   Genes: fig|287.6644.peg.1859 or fig|287.6644.peg.11

6. Endotoxin Synthesis (myristoyl transferase), EC 2.3.1.-
   Myristoyl-ACP + Lauroyl-KDO2-lipid IV(A) → kdo2-lipid a + ACP  (cytosol_0)
   Genes: unknown gene

7. CMP 3 deoxy D manno oct 2 ulosonate lipid IVA 3 deoxy D manno oct 2 ulosonate transferase, EC 2.4.99.12
   CMP-KDO + Lipid IV(A) → H+ + CMP + KDO-lipid IV(A)  (cytosol_0)
   Genes: unknown gene

8. 3 Hydroxytetradecanoly acyl carrier protein UDP N acetyl glucosamine 3 O 3 hydroxytetradecanoyltransferase, EC 2.3.1.129
   UDP-N-acetylglucosamine + H+ + HMA → UDP-3-O-(beta-hydroxymyristoyl)-N-acetylglucosamine + ACP  (cytosol_0)
   Genes: fig|287.6644.peg.1437

9. UDP 3 O 3R 3 hydroxymyristoyl N acetylglucosamine amidohydrolase, EC 3.5.1.108
   H2O + UDP-3-O-(beta-hydroxymyristoyl)-N-acetylglucosamine ⇌ Acetate + UDP-3-O-(beta-hydroxymyristoyl)-D-glucosamine  (cytosol_0)
   Genes: fig|287.6644.peg.5283

10. 3R 3 hydroxymyristoyl acyl carrier protein UDP 3 O 3R 3 hydroxymyristoyl alpha D glucosamine N acetyltransferase, EC 2.3.1.191
   UDP-3-O-(beta-hydroxymyristoyl)-D-glucosamine + HMA → UDP-2,3-bis(3-hydroxytetradecanoyl)glucosamine + ACP  (cytosol_0)
   Genes: fig|287.6644.peg.1435

11. UDP 2 3 bis3 hydroxytetradecanoylglucosamine 2 3 bis 3 hydroxytetradecanoyl alpha D glucosaminyl 1 phosphate 2 3 bis3 hydroxytetradecanoyl glucosaminyltransferase, EC 2.4.1.182
   UDP-2,3-bis(3-hydroxytetradecanoyl)glucosamine + Lipid X ⇌ UDP + Lipid A disaccharide  (cytosol_0)
   Genes: fig|287.6644.peg.1438

12. ATP 2 3 2 3 tetrakis3 hydroxytetradecanoyl D glucosaminyl beta D 1 6 glucosaminyl alpha phosphate 4 O phosphotransferase, EC 2.7.1.130
   ATP + Lipid A disaccharide ⇌ ADP + H+ + Lipid IV(A)  (cytosol_0)
   Genes: fig|287.6644.peg.2169

13. UDP 2 3 bis3R 3 hydroxymyristoyl alpha D glucosamine 2 3 bis3R 3 hydroxymyristoyl beta D glucosaminyl 1 phosphate phosphohydrolase, EC 3.6.1.54
   H2O + UDP-2,3-bis(3-hydroxytetradecanoyl)glucosamine → 2 H+ + UMP + Lipid X  (cytosol_0)
   Genes: fig|287.6644.peg.3937

14. D glycero beta D manno heptose 7 phosphate aldose ketose isomerase, EC 5.3.1.28
   Sedoheptulose7-phosphate → D-Glycero-D-manno-heptose7-phosphate  (cytosol_0)
   Genes: unknown gene

15. ATP D glycero beta D manno heptose 7 phosphate 1 phosphotransferase, EC 2.7.1.167
   D-Glycero-D-manno-heptose7-phosphate + ATP → H+ + D-Glycero-D-manno-heptose1-7-bisphosphate + ADP  (cytosol_0)
   Genes: unknown gene

16. D glycero beta D manno heptose 1 7 bisphosphate 7 phosphohydrolase, EC 3.1.3.82
   D-Glycero-D-manno-heptose1-7-bisphosphate + H2O → Phosphate + D-Glycero-D-manno-heptose1-phosphate  (cytosol_0)
   Genes: unknown gene

17. ATP D glycero beta D manno heptose 1 phosphate adenylyltransferase, EC 2.7.7.70
   D-Glycero-D-manno-heptose1-phosphate + ATP → ADP-D-glycero-D-manno-heptose + PPi  (cytosol_0)
   Genes: unknown gene

18. ADP-D-glycero-D-manno-heptose 6-epimerase, EC 5.1.3.20
   ADP-D-glycero-D-manno-heptose ⇌ ADP-L-glycero-D-manno-heptose  (cytosol_0)
   Genes: fig|287.6644.peg.1755

Subsystem: Lipopolysaccharide biosynthesis